One subsystem of lane122s000605_bin.3.p (franciscozorrilla/soil_auxo), a genome-scale metabolic model of an organism or community that the file does not name: 31 reactions and 28 genes.
The model file names no subsystems; reactions are grouped by the subsystem or pathway that their identifiers have in BiGG, VMH, KEGG or MetaCyc, so a group may be only a fragment of its pathway.

reaction | equation | compartment | EC | gene rule | PMID
Murein D,D-endopeptidase (murein5px4p) (periplasm) | H2O + Two disacharide linked murein units, pentapeptide crosslinked tetrapeptide (A2pm->D-ala) (middle of chain) -> Two linked disacharide pentapeptide and tetrapeptide murein units (uncrosslinked, middle of chain) | periplasm | - | NODE_1573_length_1653_cov_1_548858_2 or NODE_50_length_7998_cov_1_815049_1 | -
Murein D,D-endopeptidase (murein4px4px4p) (periplasm) | H2O + Three disacharide linked murein units (tetrapeptide crosslinked tetrapeptide (A2pm->D-ala) & tetrapeptide corsslinked tetrapeptide (A2pm->D-ala)) (middle of chain) -> Three disacharide linked murein units (tetrapeptide crosslinked tetrapeptide (A2pm->D-ala), one uncrosslinked tetrapaptide) (middle of chain) | periplasm | - | NODE_1573_length_1653_cov_1_548858_2 or NODE_50_length_7998_cov_1_815049_1 | -
Murein lytic transglycosylase (murein4px4p4p) (periplasm) | Three disacharide linked murein units (tetrapeptide crosslinked tetrapeptide (A2pm->D-ala), one uncrosslinked tetrapaptide) (middle of chain) -> N-Acetyl-D-glucosamine(anhydrous)N-Acetylmuramyl-tetrapeptide + Two disacharide linked murein units, tetrapeptide corsslinked tetrapeptide (A2pm->D-ala) (middle of chain) | periplasm | - | NODE_1620_length_1598_cov_1_984221_1 or NODE_320_length_4320_cov_1_759368_4 or NODE_3_length_18749_cov_1_599400_11 or NODE_525_length_3476_cov_2_270079_3 or NODE_83_length_6890_cov_2_331719_9 or NODE_893_length_2447_cov_1_362025_1 | -
N-Acetyl-D-glucosamine(anhydrous)N-Acetylmuramyl-tetrapeptide amidase (periplasm) | N-Acetyl-D-glucosamine(anhydrous)N-Acetylmuramyl-tetrapeptide + H2O -> L-alanine-D-glutamate-meso-2,6-diaminoheptanedioate-D-alanine + N-Acetyl-D-glucosamine(anhydrous)N-Acetylmuramic acid | periplasm | - | NODE_1055_length_2221_cov_1_476679_2 or NODE_709_length_2870_cov_1_350519_3 | -
Tetrapeptide (LalaDgluMdapDala) transport via ABC system (periplasm) | L-alanine-D-glutamate-meso-2,6-diaminoheptanedioate-D-alanine [periplasm] + ATP [cytosol] + H2O [cytosol] -> L-alanine-D-glutamate-meso-2,6-diaminoheptanedioate-D-alanine [cytosol] + ADP [cytosol] + H+ [cytosol] + Phosphate [cytosol] | several | - | NODE_1992_length_891_cov_1_445946_1 and NODE_315_length_4337_cov_1_569953_2 and NODE_404_length_3921_cov_1_492196_2 and NODE_436_length_3763_cov_1_887412_1 and NODE_47_length_8041_cov_2_181065_4 | -
Tetrapeptide L,D-carboxypeptidase | L-alanine-D-glutamate-meso-2,6-diaminoheptanedioate-D-alanine + H2O -> L-alanine-D-glutamate-meso-2,6-diaminoheptanedioate + D-Alanine | cytosol | - | NODE_816_length_2596_cov_1_593886_2 | -
UDP-N-acetylmuramate:L-alanyl-gamma-D-glutamyl-meso-diaminopimelate ligase | L-alanine-D-glutamate-meso-2,6-diaminoheptanedioate + ATP + UDP-N-acetylmuramate -> ADP + H+ + Phosphate + UDP-N-acetylmuramoyl-L-alanyl-D-gamma-glutamyl-meso-2,6-diaminopimelate | cytosol | - | NODE_816_length_2596_cov_1_593886_1 | -
UDP-N-acetylmuramate:L-alanyl-gamma-D-glutamyl-meso-diaminopimelate-D-alanine ligase | L-alanine-D-glutamate-meso-2,6-diaminoheptanedioate-D-alanine + ATP + UDP-N-acetylmuramate -> ADP + H+ + Phosphate + UDP-N-acetylmuramoyl-L-alanyl-D-gamma-glutamyl-meso-2,6-diaminopimelate-D-alanine | cytosol | - | NODE_816_length_2596_cov_1_593886_1 | -
UDP-N-acetylmuramoyl-L-alanyl-D-gamma-glutamyl-meso-2,6-diaminopimelate-D-alanine L,D-carboxypeptidase | H2O + UDP-N-acetylmuramoyl-L-alanyl-D-gamma-glutamyl-meso-2,6-diaminopimelate-D-alanine -> D-Alanine + UDP-N-acetylmuramoyl-L-alanyl-D-gamma-glutamyl-meso-2,6-diaminopimelate | cytosol | - | NODE_816_length_2596_cov_1_593886_2 | -
GlcNAc-anhMurNAc transport in via proton symport (periplasm) | N-Acetyl-D-glucosamine(anhydrous)N-Acetylmuramic acid [periplasm] + H+ [periplasm] -> N-Acetyl-D-glucosamine(anhydrous)N-Acetylmuramic acid [cytosol] + H+ [cytosol] | several | - | NODE_510_length_3515_cov_1_160849_1 | -
N-Acetyl-D-glucosamine(anhydrous)N-Acetylmuramyl beta -1,4-N-acetylglucosaminidase | N-Acetyl-D-glucosamine(anhydrous)N-Acetylmuramic acid + H2O -> N-Acetyl-D-glucosamine + 1,6-anhydrous-N-Acetylmuramate | cytosol | - | NODE_143_length_5744_cov_1_673725_4 or NODE_802_length_2649_cov_1_141524_1 | -
N-acetylglucosamine kinase | N-Acetyl-D-glucosamine + ATP -> N-Acetyl-D-glucosamine 6-phosphate + ADP + H+ | cytosol | 2.7.1.59 | - | -
1,6-anhydrous-N-Acetylmuramate kinase | 1,6-anhydrous-N-Acetylmuramate + ATP + H2O -> N-acetylmuramate 6-phosphate + ADP + H+ | cytosol | - | NODE_3_length_18749_cov_1_599400_13 | -
GlcNAc-anhMurNAc tetrapeptide transport in via proton symport (periplasm) | N-Acetyl-D-glucosamine(anhydrous)N-Acetylmuramyl-tetrapeptide [periplasm] + H+ [periplasm] -> N-Acetyl-D-glucosamine(anhydrous)N-Acetylmuramyl-tetrapeptide [cytosol] + H+ [cytosol] | several | - | NODE_510_length_3515_cov_1_160849_1 | -
N-Acetyl-D-glucosamine(anhydrous)N-Acetylmuramyl-tetrapeptide amidase | N-Acetyl-D-glucosamine(anhydrous)N-Acetylmuramyl-tetrapeptide + H2O -> L-alanine-D-glutamate-meso-2,6-diaminoheptanedioate-D-alanine + N-Acetyl-D-glucosamine(anhydrous)N-Acetylmuramic acid | cytosol | - | NODE_1055_length_2221_cov_1_476679_2 or NODE_709_length_2870_cov_1_350519_3 | -
N-Acetyl-D-glucosamine(anhydrous)N-Acetylmuramyl-tetrapeptide L,D-carboxypeptidase | N-Acetyl-D-glucosamine(anhydrous)N-Acetylmuramyl-tetrapeptide + H2O -> D-Alanine + N-Acetyl-D-glucosamine(anhydrous)N-Acetylmuramyl-tripeptide | cytosol | - | NODE_816_length_2596_cov_1_593886_2 | -
N-Acetyl-D-glucosamine(anhydrous)N-Acetylmuramyl-tripeptide amidase | N-Acetyl-D-glucosamine(anhydrous)N-Acetylmuramyl-tripeptide + H2O -> L-alanine-D-glutamate-meso-2,6-diaminoheptanedioate + N-Acetyl-D-glucosamine(anhydrous)N-Acetylmuramic acid | cytosol | - | NODE_1055_length_2221_cov_1_476679_2 or NODE_709_length_2870_cov_1_350519_3 | -
N-Acetyl-D-glucosamine(anhydrous)N-Acetylmuramyl-tripeptide beta -1,4-N-acetylglucosaminidase | N-Acetyl-D-glucosamine(anhydrous)N-Acetylmuramyl-tripeptide + H2O -> N-Acetyl-D-glucosamine + 1,6-anhydrous-N-Acetylmuramyl-tripeptide | cytosol | - | NODE_143_length_5744_cov_1_673725_4 or NODE_802_length_2649_cov_1_141524_1 | -
Anhydrous-N-Acetylmuramyl-tripeptide amidase | 1,6-anhydrous-N-Acetylmuramyl-tripeptide + H2O -> L-alanine-D-glutamate-meso-2,6-diaminoheptanedioate + 1,6-anhydrous-N-Acetylmuramate | cytosol | - | NODE_1055_length_2221_cov_1_476679_2 or NODE_709_length_2870_cov_1_350519_3 | -
N-Acetyl-D-glucosamine(anhydrous)N-Acetylmuramyl-tetrapeptide beta -1,4-N-acetylglucosaminidase | N-Acetyl-D-glucosamine(anhydrous)N-Acetylmuramyl-tetrapeptide + H2O -> N-Acetyl-D-glucosamine + 1,6-anhydrous-N-Acetylmuramyl-tetrapeptide | cytosol | - | NODE_143_length_5744_cov_1_673725_4 or NODE_802_length_2649_cov_1_141524_1 | -
Anhydrous-N-Acetylmuramyl-tetrapeptide amidase | 1,6-anhydrous-N-Acetylmuramyl-tetrapeptide + H2O -> L-alanine-D-glutamate-meso-2,6-diaminoheptanedioate-D-alanine + 1,6-anhydrous-N-Acetylmuramate | cytosol | - | NODE_1055_length_2221_cov_1_476679_2 or NODE_709_length_2870_cov_1_350519_3 | -
Anhydrous-N-Acetylmuramyl-tetrapeptide L,D-carboxypeptidase | 1,6-anhydrous-N-Acetylmuramyl-tetrapeptide + H2O -> D-Alanine + 1,6-anhydrous-N-Acetylmuramyl-tripeptide | cytosol | - | NODE_816_length_2596_cov_1_593886_2 | -
Murein D,D-endopeptidase (murein4px4p) (periplasm) | H2O + Two disacharide linked murein units, tetrapeptide corsslinked tetrapeptide (A2pm->D-ala) (middle of chain) -> Two linked disacharide tetrapeptide murein units (uncrosslinked, middle of chain) | periplasm | - | NODE_1573_length_1653_cov_1_548858_2 or NODE_50_length_7998_cov_1_815049_1 | -
Murein lytic transglycosylase (murein4p4p) (periplasm) | Two linked disacharide tetrapeptide murein units (uncrosslinked, middle of chain) -> 2 N-Acetyl-D-glucosamine(anhydrous)N-Acetylmuramyl-tetrapeptide | periplasm | - | NODE_1620_length_1598_cov_1_984221_1 or NODE_320_length_4320_cov_1_759368_4 or NODE_3_length_18749_cov_1_599400_11 or NODE_525_length_3476_cov_2_270079_3 or NODE_83_length_6890_cov_2_331719_9 or NODE_893_length_2447_cov_1_362025_1 | -
Murein L,D-endopeptidase (murein3px3p) (periplasm) | H2O + Two disacharide linked murein units, tripeptide crosslinked tripeptide (A2pm->A2pm) (middle of chain) -> Two linked disacharide tripeptide murein units (uncrosslinked, middle of chain) | periplasm | - | NODE_1455_length_1783_cov_1_573857_3 or NODE_20_length_10122_cov_1_545943_13 or NODE_21_length_10044_cov_2_880506_1 or NODE_623_length_3139_cov_1_353690_1 or NODE_87_length_6810_cov_1_907322_6 | -
Murein lytic transglycosylase (murein3p3p) (periplasm) | Two linked disacharide tripeptide murein units (uncrosslinked, middle of chain) -> 2 N-Acetyl-D-glucosamine(anhydrous)N-Acetylmuramyl-tripeptide | periplasm | - | NODE_1620_length_1598_cov_1_984221_1 or NODE_320_length_4320_cov_1_759368_4 or NODE_3_length_18749_cov_1_599400_11 or NODE_525_length_3476_cov_2_270079_3 or NODE_83_length_6890_cov_2_331719_9 or NODE_893_length_2447_cov_1_362025_1 | -
N-Acetyl-D-glucosamine(anhydrous)N-Acetylmuramyl-tripeptide amidase (periplasm) | N-Acetyl-D-glucosamine(anhydrous)N-Acetylmuramyl-tripeptide + H2O -> L-alanine-D-glutamate-meso-2,6-diaminoheptanedioate + N-Acetyl-D-glucosamine(anhydrous)N-Acetylmuramic acid | periplasm | - | NODE_1055_length_2221_cov_1_476679_2 or NODE_709_length_2870_cov_1_350519_3 | -
Tripeptide (LalaDgluMdap) transport via ABC system (periplasm) | L-alanine-D-glutamate-meso-2,6-diaminoheptanedioate [periplasm] + ATP [cytosol] + H2O [cytosol] -> L-alanine-D-glutamate-meso-2,6-diaminoheptanedioate [cytosol] + ADP [cytosol] + H+ [cytosol] + Phosphate [cytosol] | several | - | (NODE_1201_length_2024_cov_1_549563_1 and NODE_1992_length_891_cov_1_445946_1 and NODE_404_length_3921_cov_1_492196_2 and NODE_436_length_3763_cov_1_887412_1 and NODE_47_length_8041_cov_2_181065_4) or (NODE_1379_length_1854_cov_0_803039_1 and NODE_1992_length_891_cov_1_445946_1 and NODE_404_length_3921_cov_1_492196_2 and NODE_436_length_3763_cov_1_887412_1 and NODE_47_length_8041_cov_2_181065_4) | -
GlcNAc-anhMurNAc tripeptide transport in via proton symport (periplasm) | N-Acetyl-D-glucosamine(anhydrous)N-Acetylmuramyl-tripeptide [periplasm] + H+ [periplasm] -> N-Acetyl-D-glucosamine(anhydrous)N-Acetylmuramyl-tripeptide [cytosol] + H+ [cytosol] | several | - | NODE_510_length_3515_cov_1_160849_1 | -
Murein L,D-endopeptidase (murein5px3p) (periplasm) | H2O + Two disacharide linked murein units, pentapeptide corsslinked tripeptide (A2pm->A2pm) (middle of chain) -> Two linked disacharide pentapeptide and tripeptide murein units (uncrosslinked, middle of chain) | periplasm | - | NODE_1455_length_1783_cov_1_573857_3 or NODE_20_length_10122_cov_1_545943_13 or NODE_21_length_10044_cov_2_880506_1 or NODE_623_length_3139_cov_1_353690_1 or NODE_87_length_6810_cov_1_907322_6 | -
Murein lytic transglycosylase (murein4p3p) (periplasm) | Two linked disacharide tetrapeptide and tripeptide murein units (uncrosslinked, middle of chain) -> N-Acetyl-D-glucosamine(anhydrous)N-Acetylmuramyl-tripeptide + N-Acetyl-D-glucosamine(anhydrous)N-Acetylmuramyl-tetrapeptide | periplasm | - | NODE_1620_length_1598_cov_1_984221_1 or NODE_320_length_4320_cov_1_759368_4 or NODE_3_length_18749_cov_1_599400_11 or NODE_525_length_3476_cov_2_270079_3 or NODE_83_length_6890_cov_2_331719_9 or NODE_893_length_2447_cov_1_362025_1 | -

Genes: NODE_1201_length_2024_cov_1_549563_1, NODE_1992_length_891_cov_1_445946_1, NODE_404_length_3921_cov_1_492196_2, NODE_436_length_3763_cov_1_887412_1, NODE_47_length_8041_cov_2_181065_4, NODE_1379_length_1854_cov_0_803039_1, NODE_816_length_2596_cov_1_593886_2, NODE_315_length_4337_cov_1_569953_2, NODE_1055_length_2221_cov_1_476679_2, NODE_709_length_2870_cov_1_350519_3, NODE_143_length_5744_cov_1_673725_4, NODE_802_length_2649_cov_1_141524_1, NODE_510_length_3515_cov_1_160849_1, NODE_3_length_18749_cov_1_599400_13, NODE_1573_length_1653_cov_1_548858_2, NODE_50_length_7998_cov_1_815049_1, NODE_1455_length_1783_cov_1_573857_3, NODE_20_length_10122_cov_1_545943_13, NODE_21_length_10044_cov_2_880506_1, NODE_623_length_3139_cov_1_353690_1, NODE_87_length_6810_cov_1_907322_6, NODE_1620_length_1598_cov_1_984221_1, NODE_320_length_4320_cov_1_759368_4, NODE_3_length_18749_cov_1_599400_11, NODE_525_length_3476_cov_2_270079_3, NODE_83_length_6890_cov_2_331719_9, NODE_893_length_2447_cov_1_362025_1, NODE_816_length_2596_cov_1_593886_1

Subsystem: Murein Recycling